# De Novo Triacylglycerol Biosynthesis TG(16:0/18:3(9Z,12Z,15Z)/16:0) (SMP0168364)

Organism: Rattus norvegicus
Category: Metabolite Pathway / Metabolic
Propagated by homology from SMP0018095

## Description
A triglyceride (TG, triacylglycerol, TAG, or triacylglyceride) is an ester derived from glycerol and three fatty acids. Triglycerides are the main constituents of body fat in humans and other animals, as well as vegetable fat. They are also present in the blood to enable the bidirectional transference of adipose fat and blood glucose from the liver, and are a major component of human skin oils. (Wikipedia) De novo biosynthesis of triglycerides is also known as the phosphatidic acid pathway, and it is mainly associated with the liver and adipose tissue. All membrane-localized enzymes are coloured dark green in the image. First, dihydroxyacetone phosphate (or glycerone phosphate) from glycolysis is used by the cytosolic enzyme glycerol-3-phosphate dehydrogenase [NAD(+)] to synthesize sn-glycerol 3-phosphate. Second, the mitochondrial outer membrane enzyme glycerol-3-phosphate acyltransferase esterifies an acyl-group to the sn-1 position of sn-glycerol 3-phosphate to form 1-acyl-sn-glycerol 3-phosphate (lysophosphatidic acid or LPA). The next three steps are localized to the endoplasmic reticulum membrane. The enzyme 1-acyl-sn-glycerol-3-phosphate acyltransferase converts LPA into phosphatidic acid (1,2-diacyl-sn-glycerol 3-phosphate) by esterifying an acyl-group to the sn-2 position of the glycerol backbone. Next, magnesium-dependent phosphatidate phosphatase catalyzes the conversion of phosphatidic acid into diacylglycerol. Last, the enzyme diacylglycerol O-acyltransferase synthesizes triacylglycerol from diacylglycerol and a fatty acyl-CoA.

## Proteins
Glycerol-3-phosphate dehydrogenase [NAD(+)], cytoplasmic (Gpd1, Q5I0F4)

## Metabolites
Coenzyme A; DG(16:0/18:3(9Z,12Z,15Z)/0:0); Dihydroxyacetone phosphate; Glycerol 3-phosphate; Hydrogen Ion; LysoPA(16:0/0:0); NAD; NADH; PA(16:0/18:3(9Z,12Z,15Z)); Phosphate; TG(16:0/18:3(9Z,12Z,15Z)/16:0); Water; α-Linolenoyl-CoA

## Reactions among these elements
1. Dihydroxyacetone phosphate + NADH => Glycerol 3-phosphate + NAD; catalyst: Glycerol-3-phosphate dehydrogenase [NAD(+)], cytoplasmic
2. LysoPA(16:0/0:0) + α-Linolenoyl-CoA => Coenzyme A + PA(16:0/18:3(9Z,12Z,15Z)); catalyst: 1-Acyl-sn-glycerol-3-phosphate acyltransferase
3. PA(16:0/18:3(9Z,12Z,15Z)) + Water => DG(16:0/18:3(9Z,12Z,15Z)/0:0) + Phosphate; catalyst: Phosphatidate phosphatase

## References
PMID 15057822, PMID 22673903